Glycerolipid metabolism in Nocardia brasiliensis ATCC 700358
Subsystem of Path2Models BMID000000142082, a genome-scale metabolic model of Nocardia brasiliensis ATCC 700358. It holds 7 reactions and 11 genes.
The model assigns no subsystems; reactions are grouped by the KEGG pathway of their KEGG reaction, so a group may be only a fragment of its pathway. Arrows are two-way because the pipeline did not curate directions.

1. ATP:(R)-glycerate 3-phosphotransferase, EC 2.7.1.31
   H(+) + 3-phospho-D-glycerate + ADP <-> D-glycerate + ATP  (intracellular)
   Genes: O3I_010450 or O3I_016235 or O3I_016280 or O3I_040910
   KEGG R01514

2. acyl-CoA:1-acyl-sn-glycerol-3-phosphate 2-O-acyltransferase, EC 2.3.1.51
   a 1,2-diacylglycerol-3-phosphate + CoA <-> 1-acyl-sn-glycerol 3-phosphate + acyl-CoA  (intracellular)
   Genes: O3I_011420 or O3I_037020
   KEGG R02241

3. acyl-CoA:sn-glycerol-3-phosphate 1-O-acyltransferase, EC 2.3.1.15
   CoA + 1-acyl-sn-glycerol 3-phosphate <-> acyl-CoA + sn-glycerol 3-phosphate(2-)  (intracellular)
   Genes: O3I_003480
   KEGG R00851

4. ATP:glycerol 3-phosphotransferase, EC 2.7.1.30
   H(+) + sn-glycerol 3-phosphate(2-) + ADP <-> ATP + alditol  (intracellular)
   Genes: O3I_005515 or O3I_007110 or O3I_007125
   KEGG R00847

5. glycerol:NAD+ 2-oxidoreductase, EC 1.1.1.1, 1.1.1.14, 1.1.1.287, 1.1.1.6, 1.1.99.22
   H(+) + NADH(2-) + glycerone <-> NAD(+) + alditol  (intracellular)
   Genes: O3I_036940
   KEGG R01034

6. glycerol:NADP+ 2-oxidoreductase (glycerone-forming), EC 1.1.1.-, 1.1.1.156
   H(+) + glycerone + NADPH <-> NADP(+) + alditol  (intracellular)
   Genes: O3I_036940
   KEGG R01039

7. sn-glycerol-3-phosphate phosphohydrolase, EC 3.1.3.21
   H2O + sn-glycerol 3-phosphate(2-) <-> alditol + phosphate  (intracellular)
   Genes: O3I_005515 or O3I_007110 or O3I_007125
   KEGG R00841